Cardiolipin Biosynthesis CL(11:0/i-12:0/19:0/23:0) (SMP0186796)

Organism: Homo sapiens
Category: Metabolite Pathway / Metabolic

Summary
Cardiolipin (CL) is an important component of the inner mitochondrial membrane where it constitutes about 20% of the total lipid composition. It is essential for the optimal function of numerous enzymes that are involved in mitochondrial energy metabolism (Wikipedia). Cardiolipin biosynthesis occurs mainly in the mitochondria, but there also exists an alternative synthesis route for CDP-diacylglycerol that takes place in the endoplasmic reticulum. This second route may supplement this pathway. All membrane-localized enzymes are coloured dark green in the image. First, dihydroxyacetone phosphate (or glycerone phosphate) from glycolysis is used by the cytosolic enzyme glycerol-3-phosphate dehydrogenase [NAD(+)] to synthesize sn-glycerol 3-phosphate. Second, the mitochondrial outer membrane enzyme glycerol-3-phosphate acyltransferase esterifies an acyl-group to the sn-1 position of sn-glycerol 3-phosphate to form 1-acyl-sn-glycerol 3-phosphate (lysophosphatidic acid or LPA). Third, the enzyme 1-acyl-sn-glycerol-3-phosphate acyltransferase converts LPA into phosphatidic acid (PA or 1,2-diacyl-sn-glycerol 3-phosphate) by esterifying an acyl-group to the sn-2 position of the glycerol backbone. PA is then transferred to the inner mitochondrial membrane to continue cardiolipin synthesis. Fourth, magnesium-dependent phosphatidate cytidylyltransferase catalyzes the conversion of PA into CDP-diacylglycerol. Fifth, CDP-diacylglycerol--glycerol-3-phosphate 3-phosphatidyltransferase synthesizes phosphatidylglycerophosphate (PGP). Sixth, phosphatidylglycerophosphatase and protein-tyrosine phosphatase dephosphorylates PGP to form phosphatidylglycerol (PG). Last, cardiolipin synthase catalyzes the synthesis of cardiolipin by transferring a phosphatidyl group from a second CDP-diacylglycerol to PG. It requires a divalent metal cation cofactor.

References
PMID 16678169, PMID 21173190, PMID 22409430, PMID 16460752, PMID 24549054, PMID 7772607, PMID 14702039, PMID 17974005